Purine catabolism in Streptococcus infantarius subsp. infantarius
Subsystem of Streptococcus infantarius subsp. infantarius ATCC BAA-102 (cgj-tang/MAMBO_MCMC_run), a genome-scale metabolic model of Streptococcus infantarius subsp. infantarius. It holds 4 reactions and 2 genes.
The model file names no subsystems; reactions are grouped by the subsystem or pathway that their identifiers have in BiGG, VMH, KEGG or MetaCyc, so a group may be only a fragment of its pathway.

1. 5aizc decarboxylase (5AIZCDC), EC 4.1.1.21
   5-amino-1-(5-phospho-D-ribosyl)imidazole-4-carboxylate + H+ → 5-amino-1-(5-phospho-D-ribosyl)imidazole + CO2  (cytosol)
   Genes: 0000000.0.peg.336 and 0000000.0.peg.337

2. R06605 (unclear reaction, KEGG) (ALLTNRS)
   5-Hydroxy-2-oxo-4-ureido-2,5-dihydro-1H-imidazole-5-carboxylate + H+ → (R)-Allantoin + CO2  (cytosol)

3. 2-oxo-4-hydroxy-4-carboxy-5-ureidoimidazoline decarboxylase (ALLTNS), EC 4.1.1.97
   5-Hydroxy-2-oxo-4-ureido-2,5-dihydro-1H-imidazole-5-carboxylate + H+ → Allantoin + CO2  (cytosol)

4. RE3352 (RE3352C), EC 1.1.1.184
   5-Hydroxyisourate + H2O ⇌ Allantoin + CO2  (cytosol)